Secondary Metabolites: Isoprenoid Biosynthesis (Nonmevalonate Pathway) (SMP0450605)

Organism: Veillonella dispar ATCC 17748
Category: Metabolite Pathway / Metabolic
Propagated by homology from SMP0000991

Description:
The biosynthesis of isoprenoids starts with a D-glyceraldehyde 3-phosphate interacting with a hydrogen ion through a 1-deoxyxylulose-5-phosphate synthase resulting in a carbon dioxide and 1-Deoxy-D-xylulose. The latter compound then interacts with a hydrogen ion through a NADPH driven 1-deoxy-D-xylulose 5-phosphate reductoisomerase resulting in a NADP and a 2-C-methyl-D-erythritol 4-phosphate. The latter compound then interacts with a cytidine triphosphate and a hydrogen ion through a 4-diphosphocytidyl-2C-methyl-D-erythritol synthase resulting in a pyrophosphate and a 4-(cytidine 5'-diphospho)-2-C-methyl-D-erythritol. The latter compound is then phosphorylated through an ATP driven 4-diphosphocytidyl-2-C-methylerythritol kinase resulting in a release of an ADP, a hydrogen ion and a 2-phospho-4-(cytidine 5'-diphospho)-2-C-methyl-D-erythritol. The latter compound then interacts with a 2C-methyl-D-erythritol 2,4-cyclodiphosphate synthase resulting in the release of a 2-C-methyl-D-erythritol-2,4-cyclodiphosphate resulting in the release of a cytidine monophosphate and 2-C-methyl-D-erythritol-2,4-cyclodiphosphate. The latter compound then interacts with a reduced flavodoxin through a 1-hydroxy-2-methyl-2-(E)-butenyl 4-diphosphate synthase resulting in the release of a water molecule, a hydrogen ion, an oxidized flavodoxin and a 1-hydroxy-2-methyl-2-(E)-butenyl 4-diphosphate. The compound 1-hydroxy-2-methyl-2-(E)-butenyl 4-diphosphate can interact with an NADPH,a hydrogen ion through a 1-hydroxy-2-methyl-2-(E)-butenyl 4-diphosphate reductase resulting in a NADP, a water molecule and either a Dimethylallylpyrophosphate or a Isopentenyl pyrophosphate. These two last compounds can be are isomers that can be produced through a isopentenyl diphosphate isomerase. Dimethylallylpyrophosphate interacts with the isopentenyl pyrophosphate through a geranyl diphosphate synthase / farnesyl diphosphate synthase resulting in a pyrophosphate and a geranyl--PP. The latter compound interacts with a Isopentenyl pyrophosphate through a geranyl diphosphate synthase / farnesyl diphosphate synthase resulting in the release of a pyrophosphate and a farnesyl pyrophosphate. The latter compound interacts with isopentenyl pyrophosphate either through a undecaprenyl diphosphate synthase resulting in a release of a pyrophosphate and a di-trans,octa-cis-undecaprenyl diphosphate or through a octaprenyl diphosphate synthase resulting in a pyrophosphate and an octaprenyl diphosphate